# Metabolic pathways - Kocuria flava (part 3 of 6)
KEGG pathway kfv01100
Organism: Kocuria flava (Prokaryotes > Bacteria > Actinomycetota > Kocuria)
Projected from a reference pathway through KEGG orthologs, so not all of it need apply to this organism.

[Menaquinone biosynthesis, chorismate (+ polyprenyl-PP) => menaquinol (module M00116, partly present)]
2) Isochorismate <=> 2-Succinyl-5-enolpyruvyl-6-hydroxy-3-cyclohexene-1-carboxylate. Isochorismate + 2-Oxoglutarate <=> 2-Succinyl-5-enolpyruvyl-6-hydroxy-3-cyclohexene-1-carboxylate + CO2 (R08165, EC 2.2.1.9). Catalysed by 2-succinyl-5-enolpyruvyl-6-hydroxy-3-cyclohexene-1-carboxylate synthase: AS188_14470.
3) 2-Succinyl-5-enolpyruvyl-6-hydroxy-3-cyclohexene-1-carboxylate <=> (1R,6R)-6-Hydroxy-2-succinylcyclohexa-2,4-diene-1-carboxylate. Reaction R08166. No gene is listed for this step.
4) (1R,6R)-6-Hydroxy-2-succinylcyclohexa-2,4-diene-1-carboxylate <=> 2-Succinylbenzoate. 2-Succinylbenzoate + H2O <=> (1R,6R)-6-Hydroxy-2-succinylcyclohexa-2,4-diene-1-carboxylate (R04031, EC 4.2.1.113). Catalysed by o-succinylbenzoate synthase: AS188_14480.
5) 2-Succinylbenzoate <=> 2-Succinylbenzoyl-CoA. ATP + 2-Succinylbenzoate + CoA <=> AMP + Diphosphate + 2-Succinylbenzoyl-CoA (R04030, EC 6.2.1.26). Catalysed by o-succinylbenzoate---CoA ligase: AS188_14550.
6) 2-Succinylbenzoyl-CoA <=> 1,4-Dihydroxy-2-naphthoyl-CoA. 2-Succinylbenzoyl-CoA <=> 1,4-Dihydroxy-2-naphthoyl-CoA + H2O (R07263, EC 4.1.3.36). Catalysed by naphthoate synthase: AS188_14545.
7) 1,4-Dihydroxy-2-naphthoyl-CoA <=> 1,4-Dihydroxy-2-naphthoate. Reaction R07262. No gene is listed for this step.
8) 1,4-Dihydroxy-2-naphthoate + all-trans-Polyprenyl diphosphate <=> Demethylmenaquinol. all-trans-Polyprenyl diphosphate + 1,4-Dihydroxy-2-naphthoate <=> Demethylmenaquinol + Diphosphate + CO2 (R10757, EC 2.5.1.74). Catalysed by 1,4-dihydroxy-2-naphthoate polyprenyltransferase: AS188_14555.
9) Demethylmenaquinol <=> Menaquinol. Demethylmenaquinol + S-Adenosyl-L-methionine <=> Menaquinol + S-Adenosyl-L-homocysteine (R09736, EC 2.1.1.163). Catalysed by demethylmenaquinone methyltransferase / 2-methoxy-6-polyprenyl-1,4-benzoquinol methylase: AS188_14435.

[Shikimate pathway, phosphoenolpyruvate + erythrose-4P => chorismate (module M00022, partly present)]
1) Phosphoenolpyruvate + D-Erythrose 4-phosphate <=> 2-Dehydro-3-deoxy-D-arabino-heptonate 7-phosphate. Phosphoenolpyruvate + D-Erythrose 4-phosphate + H2O <=> 2-Dehydro-3-deoxy-D-arabino-heptonate 7-phosphate + Orthophosphate (R01826, EC 2.5.1.54). Catalysed by 3-deoxy-7-phosphoheptulonate synthase: AS188_08910.
2) 2-Dehydro-3-deoxy-D-arabino-heptonate 7-phosphate <=> 3-Dehydroquinate. 2-Dehydro-3-deoxy-D-arabino-heptonate 7-phosphate <=> 3-Dehydroquinate + Orthophosphate (R03083, EC 4.2.3.4). Catalysed by 3-dehydroquinate synthase: AS188_11185.
3) 3-Dehydroquinate <=> 3-Dehydroshikimate. 3-Dehydroquinate <=> 3-Dehydroshikimate + H2O (R03084, EC 4.2.1.10). Catalysed by 3-dehydroquinate dehydratase II: AS188_14780.
4) 3-Dehydroshikimate <=> Shikimate. Reaction R02413. No gene is listed for this step.
5) Shikimate <=> Shikimate 3-phosphate. ATP + Shikimate <=> ADP + Shikimate 3-phosphate (R02412, EC 2.7.1.71). Catalysed by shikimate kinase: AS188_11190.
6) Shikimate 3-phosphate <=> 5-O-(1-Carboxyvinyl)-3-phosphoshikimate. Phosphoenolpyruvate + Shikimate 3-phosphate <=> Orthophosphate + 5-O-(1-Carboxyvinyl)-3-phosphoshikimate (R03460, EC 2.5.1.19). Catalysed by 3-phosphoshikimate 1-carboxyvinyltransferase: AS188_12915.
7) 5-O-(1-Carboxyvinyl)-3-phosphoshikimate <=> Chorismate. 5-O-(1-Carboxyvinyl)-3-phosphoshikimate <=> Chorismate + Orthophosphate (R01714, EC 4.2.3.5). Catalysed by chorismate synthase: AS188_11195.

[De novo pyrimidine biosynthesis, glutamine (+ PRPP) => UMP (module M00051, partly present)]
1) L-Glutamine <=> Carbamoyl phosphate. 2 ATP + L-Glutamine + HCO3- + H2O <=> 2 ADP + Orthophosphate + L-Glutamate + Carbamoyl phosphate (R00575, EC 6.3.5.5). Catalysed by carbamoyl-phosphate synthase large subunit: carB (AS188_11145); carbamoyl-phosphate synthase small subunit: AS188_11150.
2) Carbamoyl phosphate <=> N-Carbamoyl-L-aspartate. Carbamoyl phosphate + L-Aspartate <=> Orthophosphate + N-Carbamoyl-L-aspartate (R01397, EC 2.1.3.2). Catalysed by aspartate carbamoyltransferase catalytic subunit: AS188_11165.
3) N-Carbamoyl-L-aspartate <=> (S)-Dihydroorotate. (S)-Dihydroorotate + H2O <=> N-Carbamoyl-L-aspartate (R01993, EC 3.5.2.3). Catalysed by dihydroorotase: AS188_11160.
4) (S)-Dihydroorotate <=> Orotate. (S)-Dihydroorotate + Quinone <=> Orotate + Hydroquinone (R01868, EC 1.3.5.2). Catalysed by dihydroorotate dehydrogenase: AS188_10955.
5) Orotate + 5-Phospho-alpha-D-ribose 1-diphosphate <=> Orotidine 5'-phosphate. Orotidine 5'-phosphate + Diphosphate <=> Orotate + 5-Phospho-alpha-D-ribose 1-diphosphate (R01870, EC 2.4.2.10). Catalysed by orotate phosphoribosyltransferase: AS188_01355.
6) Orotidine 5'-phosphate <=> UMP. Orotidine 5'-phosphate <=> UMP + CO2 (R00965, EC 4.1.1.23). Catalysed by orotidine-5'-phosphate decarboxylase: AS188_11140.

[Leucine degradation, leucine => acetoacetate + acetyl-CoA (module M00036, partly present)]
1) L-Leucine <=> 4-Methyl-2-oxopentanoate. L-Leucine + 2-Oxoglutarate <=> 4-Methyl-2-oxopentanoate + L-Glutamate (R01090, EC 2.6.1.42). Catalysed by branched-chain amino acid aminotransferase: AS188_12505.
2) 4-Methyl-2-oxopentanoate + Enzyme N6-(lipoyl)lysine => [Dihydrolipoyllysine-residue (2-methylpropanoyl)transferase] S-(3-methylbutanoyl)dihydrolipoyllysine. 4-Methyl-2-oxopentanoate + Thiamin diphosphate <=> 3-Methyl-1-hydroxybutyl-ThPP + CO2 (R07601, EC 1.2.4.4). Catalysed by 2-oxoisovalerate dehydrogenase E1 component subunit alpha: AS188_00100, AS188_05140; 2-oxoisovalerate dehydrogenase E1 component subunit beta: AS188_00095, AS188_05135. Then: 3-Methyl-1-hydroxybutyl-ThPP + Enzyme N6-(lipoyl)lysine <=> [Dihydrolipoyllysine-residue (2-methylpropanoyl)transferase] S-(3-methylbutanoyl)dihydrolipoyllysine + Thiamin diphosphate (R07602, EC 1.2.4.4). Catalysed by 2-oxoisovalerate dehydrogenase E1 component subunit alpha: AS188_00100, AS188_05140; 2-oxoisovalerate dehydrogenase E1 component subunit beta: AS188_00095, AS188_05135.
3) [Dihydrolipoyllysine-residue (2-methylpropanoyl)transferase] S-(3-methylbutanoyl)dihydrolipoyllysine <=> 3-Methylbutanoyl-CoA + Enzyme N6-(dihydrolipoyl)lysine. 3-Methylbutanoyl-CoA + Enzyme N6-(dihydrolipoyl)lysine <=> CoA + [Dihydrolipoyllysine-residue (2-methylpropanoyl)transferase] S-(3-methylbutanoyl)dihydrolipoyllysine (R04097, EC 2.3.1.168). Catalysed by 2-oxoisovalerate dehydrogenase E2 component (dihydrolipoyl transacylase): AS188_00090, AS188_05130.
4) Enzyme N6-(dihydrolipoyl)lysine <=> Enzyme N6-(lipoyl)lysine. Reaction R07618 (AS188_09125), as in step 6 of module M00009.
5) From the product of step 3: 3-Methylbutanoyl-CoA <=> 3-Methylcrotonyl-CoA. Reaction R04095. No gene is listed for this step.
6) 3-Methylcrotonyl-CoA <=> 3-Methylglutaconyl-CoA. ATP + 3-Methylcrotonyl-CoA + HCO3- <=> ADP + Orthophosphate + 3-Methylglutaconyl-CoA (R04138, EC 6.4.1.4). Catalysed by 3-methylcrotonyl-CoA carboxylase alpha subunit: AS188_04440; 3-methylcrotonyl-CoA carboxylase beta subunit: AS188_04435.
7) 3-Methylglutaconyl-CoA <=> (S)-3-Hydroxy-3-methylglutaryl-CoA. Reaction R02085. No gene is listed for this step.
8) (S)-3-Hydroxy-3-methylglutaryl-CoA <=> Acetoacetate. Reaction R01360. No gene is listed for this step.

[Purine degradation, xanthine => urea (module M00546, partly present)]
1) Xanthine <=> Urate. Xanthine + NAD+ + H2O <=> Urate + NADH + H+ (R02103, EC 1.17.1.4). Catalysed by xanthine dehydrogenase small subunit: AS188_00535; xanthine dehydrogenase large subunit: AS188_00530.
2) Urate <=> 5-Hydroxyisourate. Urate + Oxygen + H2O <=> 5-Hydroxyisourate + Hydrogen peroxide (R02106, EC 1.7.3.3). Catalysed by urate oxidase: AS188_04945.
3) 5-Hydroxyisourate <=> 5-Hydroxy-2-oxo-4-ureido-2,5-dihydro-1H-imidazole-5-carboxylate. 5-Hydroxyisourate + H2O <=> 5-Hydroxy-2-oxo-4-ureido-2,5-dihydro-1H-imidazole-5-carboxylate (R06601, EC 3.5.2.17). Catalysed by 5-hydroxyisourate hydrolase: AS188_04950.
4) 5-Hydroxy-2-oxo-4-ureido-2,5-dihydro-1H-imidazole-5-carboxylate <=> (S)-Allantoin. 5-Hydroxy-2-oxo-4-ureido-2,5-dihydro-1H-imidazole-5-carboxylate <=> (S)-Allantoin + CO2 (R06604, EC 4.1.1.97). Catalysed by 2-oxo-4-hydroxy-4-carboxy-5-ureidoimidazoline decarboxylase: AS188_04955.
5) (S)-Allantoin <=> Allantoate. (S)-Allantoin + H2O <=> Allantoate (R02425, EC 3.5.2.5). Catalysed by allantoinase: AS188_04885.
6) Allantoate <=> Urea. Reaction R02422. No gene is listed for this step.

[Trehalose biosynthesis, D-glucose-1P => trehalose (module M00565, partly present)]
1) D-Glucose 1-phosphate <=> ADP-glucose. ATP + D-Glucose 1-phosphate <=> Diphosphate + ADP-glucose (R00948, EC 2.7.7.27). Catalysed by glucose-1-phosphate adenylyltransferase: AS188_09990, AS188_12945, AS188_16050.
2) ADP-glucose <=> Amylose. Reaction R02421. No gene is listed for this step.
3) Amylose <=> Starch (R02110, EC 2.4.1.18). Catalysed by 1,4-alpha-glucan branching enzyme: AS188_06400.
4) Starch <=> Maltodextrin. Starch + n H2O <=> (n+1) Maltodextrin (R11261, EC 3.2.1.68). Catalysed by isoamylase: AS188_13835, AS188_15690, AS188_16210.
5) Maltodextrin <=> 1-alpha-D-[(1->4)-alpha-D-Glucosyl](n-1)-alpha-D-glucopyranoside (R01824, EC 5.4.99.15). Catalysed by (1->4)-alpha-D-glucan 1-alpha-D-glucosylmutase: AS188_13830.
6) 1-alpha-D-[(1->4)-alpha-D-Glucosyl](n-1)-alpha-D-glucopyranoside <=> alpha,alpha-Trehalose. 1-alpha-D-[(1->4)-alpha-D-Glucosyl](n-1)-alpha-D-glucopyranoside + H2O <=> alpha,alpha-Trehalose + Maltodextrin (R11256, EC 3.2.1.141). Catalysed by maltooligosyltrehalose trehalohydrolase: AS188_13825.

[Betaine degradation, bacteria, betaine => pyruvate (module M00975, partly present)]
1) Betaine <=> N,N-Dimethylglycine. Reaction R13016. No gene is listed for this step.
2) N,N-Dimethylglycine <=> Sarcosine. N,N-Dimethylglycine + Tetrahydrofolate + Oxygen <=> Sarcosine + 5,10-Methylenetetrahydrofolate + Hydrogen peroxide (R01564, EC 1.5.3.10). Catalysed by dimethylglycine oxidase: AS188_03570.
3) Sarcosine <=> Glycine. Sarcosine + H2O + Oxygen <=> Glycine + Formaldehyde + Hydrogen peroxide (R00610, EC 1.5.3.1). Catalysed by sarcosine oxidase, subunit alpha: AS188_03545; sarcosine oxidase, subunit beta: AS188_03535; sarcosine oxidase, subunit delta: AS188_03540; sarcosine oxidase, subunit gamma: AS188_03550. Alternatively: Sarcosine + Tetrahydrofolate + Oxygen <=> Glycine + 5,10-Methylenetetrahydrofolate + Hydrogen peroxide (R12967, EC 1.5.3.24). Catalysed by sarcosine oxidase, subunit alpha: AS188_03545; sarcosine oxidase, subunit beta: AS188_03535; sarcosine oxidase, subunit delta: AS188_03540; sarcosine oxidase, subunit gamma: AS188_03550.
4) Glycine <=> L-Serine. 5,10-Methylenetetrahydrofolate + Glycine + H2O <=> Tetrahydrofolate + L-Serine (R00945, EC 2.1.2.1). Catalysed by glycine hydroxymethyltransferase: AS188_00365, AS188_03530, AS188_06915.
5) L-Serine <=> Pyruvate. L-Serine <=> Pyruvate + Ammonia (R00220, EC 4.3.1.17, 4.3.1.19). Catalysed by L-serine dehydratase: AS188_00370, AS188_03555; threonine dehydratase: AS188_07060.

[NAD biosynthesis, aspartate => quinolinate => NAD (module M00115, partly present)]
1) L-Aspartate <=> Iminoaspartate. Reaction R00481 or R07410 or R07407. No gene is listed for this step.
2) Iminoaspartate <=> Quinolinate. Quinolinate + 2 H2O + Orthophosphate <=> Iminoaspartate + Glycerone phosphate (R04292, EC 2.5.1.72). Catalysed by quinolinate synthase: AS188_02520.
3) Quinolinate <=> Nicotinate D-ribonucleotide. Nicotinate D-ribonucleotide + Diphosphate + CO2 <=> Quinolinate + 5-Phospho-alpha-D-ribose 1-diphosphate (R03348, EC 2.4.2.19). Catalysed by nicotinate-nucleotide pyrophosphorylase (carboxylating): AS188_02530.
4) Nicotinate D-ribonucleotide <=> Deamino-NAD+. ATP + Nicotinate D-ribonucleotide <=> Diphosphate + Deamino-NAD+ (R03005, EC 2.7.7.18). Catalysed by nicotinate-nucleotide adenylyltransferase: AS188_11865.
5) Deamino-NAD+ <=> NAD+. ATP + Deamino-NAD+ + Ammonia <=> AMP + Diphosphate + NAD+ (R00189, EC 6.3.1.5). Catalysed by NAD+ synthase: AS188_01400.

[Denitrification, nitrate => nitrogen (module M00529, partly present)]
1) Nitrate <=> Nitrite. Reaction R00798 (AS188_07910, AS188_03200, AS188_05640, narY, AS188_03185, AS188_05655), as in step 1 of module M00530.
2) Nitrite <=> Nitric oxide. Nitric oxide + H2O + Ferricytochrome c <=> Nitrite + Ferrocytochrome c + H+ (R00783, EC 1.7.2.1). Catalysed by nitrite reductase (NO-forming): AS188_03240, AS188_05585. Alternatively: Nitric oxide + H2O + Oxidized azurin <=> Nitrite + Reduced azurin + H+ (R00785, EC 1.7.2.1). Catalysed by nitrite reductase (NO-forming): AS188_03240, AS188_05585.
3) Nitric oxide <=> Nitrous oxide. 2 Nitric oxide + 2 Ferrocytochrome c + 2 H+ <=> Nitrous oxide + 2 Ferricytochrome c + H2O (R00294, EC 1.7.2.5). Catalysed by nitric oxide reductase subunit B: AS188_03135.
4) Nitrous oxide <=> Nitrogen. Reaction R02804. No gene is listed for this step.

[Fatty acid biosynthesis, initiation (module M00082, partly present)]
1) Acetyl-CoA <=> Malonyl-CoA. ATP + Acetyl-CoA + HCO3- <=> ADP + Orthophosphate + Malonyl-CoA (R00742, EC 6.4.1.2). Catalysed by acetyl-CoA carboxylase, biotin carboxylase subunit: AS188_04215; acetyl-CoA carboxylase biotin carboxyl carrier protein: AS188_04220; acetyl-CoA/propionyl-CoA/long-chain acyl-CoA carboxylase, biotin carboxylase, biotin carboxyl carrier protein: AS188_04520, AS188_07980.
2) Malonyl-CoA <=> Malonyl-[acyl-carrier protein]. Malonyl-CoA + Acyl-carrier protein <=> CoA + Malonyl-[acyl-carrier protein] (R01626, EC 2.3.1.39). Catalysed by [acyl-carrier-protein] S-malonyltransferase: AS188_12145.
3) From the substrate of step 1: Acetyl-CoA <=> Acetyl-[acyl-carrier protein]. Reaction R01624. No gene is listed for this step.
4) Acetyl-[acyl-carrier protein] + Malonyl-[acyl-carrier protein] <=> Acetoacetyl-[acp]. Acetyl-[acyl-carrier protein] + Malonyl-[acyl-carrier protein] <=> Acetoacetyl-[acp] + CO2 + Acyl-carrier protein (R04355, EC 2.3.1.179). Catalysed by 3-oxoacyl-[acyl-carrier-protein] synthase II: AS188_12160.
Alternative to steps 3-4: Acetyl-CoA + Malonyl-[acyl-carrier protein] <=> Acetoacetyl-[acp]. Acetyl-CoA + Malonyl-[acyl-carrier protein] <=> Acetoacetyl-[acp] + CoA + CO2 (R10707, EC 2.3.1.180). Catalysed by 3-oxoacyl-[acyl-carrier-protein] synthase III: AS188_12150.

[Molybdenum cofactor biosynthesis, GTP => molybdenum cofactor (module M00880, partly present)]
1) GTP <=> (8S)-3',8-Cyclo-7,8-dihydroguanosine 5'-triphosphate. GTP + S-Adenosyl-L-methionine + Reduced acceptor <=> (8S)-3',8-Cyclo-7,8-dihydroguanosine 5'-triphosphate + 5'-Deoxyadenosine + L-Methionine + Acceptor (R09394, EC 4.1.99.22). Catalysed by GTP 3',8-cyclase: AS188_03205, AS188_05615.
2) (8S)-3',8-Cyclo-7,8-dihydroguanosine 5'-triphosphate <=> Precursor Z. (8S)-3',8-Cyclo-7,8-dihydroguanosine 5'-triphosphate + H2O <=> Precursor Z + Diphosphate (R11372, EC 4.6.1.17). Catalysed by cyclic pyranopterin monophosphate synthase: AS188_05675.
3) Precursor Z <=> Molybdopterin. Precursor Z + 2 Thiocarboxy-[sulfur-carrier protein] <=> Molybdopterin + 2 Sulfur-carrier protein (R09395, EC 2.8.1.12). Catalysed by molybdopterin synthase catalytic subunit: AS188_05685.
4) Molybdopterin <=> Adenylated molybdopterin. Reaction R09726. No gene is listed for this step.
5) Adenylated molybdopterin <=> Molybdoenzyme molybdenum cofactor. Adenylated molybdopterin + Molybdate <=> Molybdoenzyme molybdenum cofactor + AMP + H2O (R09735, EC 2.10.1.1). Catalysed by molybdopterin molybdotransferase: AS188_05595, AS188_05625.

[Adenine ribonucleotide degradation, AMP => Urate (module M00958, partly present)]
1) AMP <=> IMP. Reaction R00181. No gene is listed for this step.
2) IMP <=> Inosine. Reaction R01126. No gene is listed for this step.
3) From the substrate of step 1: AMP <=> Adenosine. Reaction R00183. No gene is listed for this step.
4) Adenosine <=> Inosine. Adenosine + H2O <=> Inosine + Ammonia (R01560, EC 3.5.4.4). Catalysed by adenosine deaminase: AS188_07000; purine-nucleoside/S-methyl-5'-thioadenosine phosphorylase / adenosine deaminase: AS188_09010.
5) Inosine <=> Hypoxanthine. Inosine + Orthophosphate <=> Hypoxanthine + alpha-D-Ribose 1-phosphate (R01863, EC 2.4.2.1). Catalysed by purine-nucleoside phosphorylase: AS188_07955; purine-nucleoside/S-methyl-5'-thioadenosine phosphorylase / adenosine deaminase: AS188_09010.
6) Hypoxanthine <=> Xanthine. Hypoxanthine + NAD+ + H2O <=> Xanthine + NADH + H+ (R01768, EC 1.17.1.4). Catalysed by xanthine dehydrogenase small subunit: AS188_00535; xanthine dehydrogenase large subunit: AS188_00530.
7) Xanthine <=> Urate. Reaction R02103 (AS188_00535, AS188_00530), as in step 1 of module M00546.

[Galactofuranan biosynthesis, decaprenyl phosphate + UDP-GlcNAc (+ dTDP-Rha/UDP-Galf) => GL-5 (module M00888, partly present)]
1) Decaprenol phosphate + UDP-N-acetyl-D-glucosamine <=> GlcNAc-pyrophosphoryldecaprenol. UDP-N-acetyl-D-glucosamine + Decaprenol phosphate <=> UMP + GlcNAc-pyrophosphoryldecaprenol (R12075, EC 2.7.8.35). Catalysed by UDP-GlcNAc:undecaprenyl-phosphate/decaprenyl-phosphate GlcNAc-1-phosphate transferase: AS188_12750.
2) GlcNAc-pyrophosphoryldecaprenol + dTDP-L-rhamnose <=> Rhamnosyl-N-acetyl-glucosaminyl-decaprenyl diphosphate. Reaction R12077. No gene is listed for this step.
3) Rhamnosyl-N-acetyl-glucosaminyl-decaprenyl diphosphate + UDP-alpha-D-galactofuranose <=> Glycolipid 3. UDP-alpha-D-galactofuranose + Rhamnosyl-N-acetyl-glucosaminyl-decaprenyl diphosphate <=> UDP + Glycolipid 3 (R12078, EC 2.4.1.287). Catalysed by rhamnopyranosyl-N-acetylglucosaminyl-diphospho-decaprenol beta-1,3/1,4-galactofuranosyltransferase: AS188_12765.
4) Glycolipid 3 <=> Glycolipid 4. UDP-alpha-D-galactofuranose + Glycolipid 3 <=> UDP + Glycolipid 4 (R12079, EC 2.4.1.287). Catalysed by rhamnopyranosyl-N-acetylglucosaminyl-diphospho-decaprenol beta-1,3/1,4-galactofuranosyltransferase: AS188_12765.
5) Glycolipid 4 <=> Glycolipid 5. UDP-alpha-D-galactofuranose + Glycolipid 4 <=> UDP + Glycolipid 5 (R12080, EC 2.4.1.288). Catalysed by galactofuranosylgalactofuranosylrhamnosyl-N-acetylglucosaminyl-diphospho-decaprenol beta-1,5/1,6-galactofuranosyltransferase: AS188_13010.

[Phenylalanine biosynthesis, chorismate => phenylpyruvate => phenylalanine (module M00024, partly present)]
1) Chorismate <=> Prephenate (R01715, EC 5.4.99.5). Catalysed by chorismate mutase: AS188_13105.
2) Prephenate <=> Phenylpyruvate. Prephenate <=> Phenylpyruvate + H2O + CO2 (R01373, EC 4.2.1.51). Catalysed by prephenate dehydratase: AS188_05935.
3) Phenylpyruvate <=> L-Phenylalanine. L-Phenylalanine + 2-Oxoglutarate <=> Phenylpyruvate + L-Glutamate (R00694, EC 2.6.1.1, 2.6.1.9). Catalysed by aspartate aminotransferase: AS188_14185; histidinol-phosphate aminotransferase: AS188_00105, AS188_00840, AS188_08520.

[Tyrosine biosynthesis, chorismate => HPP => tyrosine (module M00025, partly present)]
1) Chorismate <=> Prephenate. Reaction R01715 (AS188_13105), as in step 1 of module M00024.
2) Prephenate <=> 3-(4-Hydroxyphenyl)pyruvate. Prephenate + NAD+ <=> 3-(4-Hydroxyphenyl)pyruvate + CO2 + NADH + H+ (R01728, EC 1.3.1.12). Catalysed by prephenate dehydrogenase: AS188_08820.
3) 3-(4-Hydroxyphenyl)pyruvate <=> L-Tyrosine. L-Tyrosine + 2-Oxoglutarate <=> 3-(4-Hydroxyphenyl)pyruvate + L-Glutamate (R00734, EC 2.6.1.1, 2.6.1.9). Catalysed by aspartate aminotransferase: AS188_14185; histidinol-phosphate aminotransferase: AS188_00105, AS188_00840, AS188_08520.

[GABA (gamma-Aminobutyrate) shunt (module M00027, partly present)]
1) L-Glutamate <=> 4-Aminobutanoate. Reaction R00261. No gene is listed for this step.
2) 4-Aminobutanoate <=> Succinate semialdehyde. 4-Aminobutanoate + 2-Oxoglutarate <=> Succinate semialdehyde + L-Glutamate (R01648, EC 2.6.1.19). Catalysed by 4-aminobutyrate aminotransferase: AS188_01315; 4-aminobutyrate aminotransferase / (S)-3-amino-2-methylpropionate transaminase / 5-aminovalerate transaminase: AS188_05905.
3) Succinate semialdehyde <=> Succinate. Succinate semialdehyde + NAD+ + H2O <=> Succinate + NADH + H+ (R00713, EC 1.2.1.16). Catalysed by succinate-semialdehyde dehydrogenase / glutarate-semialdehyde dehydrogenase: AS188_01305, AS188_02155, AS188_05910, AS188_05925. Alternatively: Succinate semialdehyde + NADP+ + H2O <=> Succinate + NADPH + H+ (R00714, EC 1.2.1.16, 1.2.1.79). Catalysed by succinate-semialdehyde dehydrogenase / glutarate-semialdehyde dehydrogenase: AS188_01305, AS188_02155, AS188_05910, AS188_05925.

[C1-unit interconversion, prokaryotes (module M00140, partly present)]
1) Tetrahydrofolate <=> 5,10-Methylenetetrahydrofolate. Reaction R00945 (AS188_00365, AS188_03530, AS188_06915), as in step 4 of module M00975.
2) 5,10-Methylenetetrahydrofolate <=> 5,10-Methenyltetrahydrofolate. 5,10-Methylenetetrahydrofolate + NADP+ <=> 5,10-Methenyltetrahydrofolate + NADPH (R01220, EC 1.5.1.5). Catalysed by methylenetetrahydrofolate dehydrogenase (NADP+) / methenyltetrahydrofolate cyclohydrolase: AS188_06920.
3) 5,10-Methenyltetrahydrofolate <=> 10-Formyltetrahydrofolate. 5,10-Methenyltetrahydrofolate + H2O <=> 10-Formyltetrahydrofolate + H+ (R01655, EC 3.5.4.9). Catalysed by methylenetetrahydrofolate dehydrogenase (NADP+) / methenyltetrahydrofolate cyclohydrolase: AS188_06920; methenyltetrahydrofolate cyclohydrolase: AS188_00155.
4) 10-Formyltetrahydrofolate <=> Tetrahydrofolate. Reaction R00943. No gene is listed for this step.

[Assimilatory sulfate reduction, sulfate => H2S (module M00176, partly present)]
1) Sulfate <=> Adenylyl sulfate. ATP + Sulfate <=> Diphosphate + Adenylyl sulfate (R00529, EC 2.7.7.4). Catalysed by sulfate adenylyltransferase subunit 1: AS188_01515; sulfate adenylyltransferase subunit 2: AS188_01520.
2) Adenylyl sulfate <=> 3'-Phosphoadenylyl sulfate. Reaction R00509. No gene is listed for this step.
3) 3'-Phosphoadenylyl sulfate <=> Sulfite. Thioredoxin + 3'-Phosphoadenylyl sulfate <=> Thioredoxin disulfide + Sulfite + Adenosine 3',5'-bisphosphate (R02021, EC 1.8.4.8). Catalysed by phosphoadenosine phosphosulfate reductase: AS188_01525.
4) Sulfite <=> Hydrogen sulfide. Hydrogen sulfide + 6 Oxidized ferredoxin + 3 H2O <=> Sulfite + 6 Reduced ferredoxin + 6 H+ (R00859, EC 1.8.7.1). Catalysed by sulfite reductase (ferredoxin): AS188_01530.

[Isoleucine biosynthesis, pyruvate => 2-oxobutanoate (module M00535, partly present)]
1) Pyruvate <=> (R)-2-Methylmalate. Reaction R07399. No gene is listed for this step.
2) (R)-2-Methylmalate <=> 2-Methylmaleate. (R)-2-Methylmalate <=> 2-Methylmaleate + H2O (R03896, EC 4.2.1.35). Catalysed by 3-isopropylmalate/(R)-2-methylmalate dehydratase large subunit: AS188_12410; 3-isopropylmalate/(R)-2-methylmalate dehydratase small subunit: AS188_12405.
3) 2-Methylmaleate <=> D-erythro-3-Methylmalate. 2-Methylmaleate + H2O <=> D-erythro-3-Methylmalate (R03898, EC 4.2.1.35). Catalysed by 3-isopropylmalate/(R)-2-methylmalate dehydratase large subunit: AS188_12410; 3-isopropylmalate/(R)-2-methylmalate dehydratase small subunit: AS188_12405.
4) D-erythro-3-Methylmalate <=> 2-Oxobutanoate. 2-Oxobutanoate + CO2 + NADH + H+ <=> D-erythro-3-Methylmalate + NAD+ (R00994, EC 1.1.1.85). Catalysed by 3-isopropylmalate dehydrogenase: AS188_12510.

[Guanine ribonucleotide degradation, GMP => Urate (module M00959, partly present)]
1) GMP <=> Guanosine. Reaction R01227. No gene is listed for this step.
2) Guanosine <=> Guanine. Guanosine + Orthophosphate <=> Guanine + alpha-D-Ribose 1-phosphate (R02147, EC 2.4.2.1). Catalysed by purine-nucleoside phosphorylase: AS188_07955; purine-nucleoside/S-methyl-5'-thioadenosine phosphorylase / adenosine deaminase: AS188_09010.
3) Guanine <=> Xanthine. Guanine + H2O <=> Xanthine + Ammonia (R01676, EC 3.5.4.3). Catalysed by guanine deaminase: AS188_00515.
4) Xanthine <=> Urate. Reaction R02103 (AS188_00535, AS188_00530), as in step 1 of module M00546.

[Thiamine biosynthesis, archaea, AIR (+ NAD+) => TMP/TPP (module M00896, partly present)]
1) Glycine + NAD+ <=> ADP-5-ethyl-4-methylthiazole-2-carboxylate. Reaction R12026. No gene is listed for this step.
2) ADP-5-ethyl-4-methylthiazole-2-carboxylate <=> 2-(2-Carboxy-4-methylthiazol-5-yl)ethyl phosphate. Reaction R10711. No gene is listed for this step.
3) New starting compound: Aminoimidazole ribotide <=> 4-Amino-2-methyl-5-(phosphooxymethyl)pyrimidine. Aminoimidazole ribotide + S-Adenosyl-L-methionine <=> 4-Amino-2-methyl-5-(phosphooxymethyl)pyrimidine + 5'-Deoxyadenosine + L-Methionine + Formate + CO (R03472, EC 4.1.99.17). Catalysed by phosphomethylpyrimidine synthase: AS188_10290.
4) 4-Amino-2-methyl-5-(phosphooxymethyl)pyrimidine <=> 4-Amino-5-hydroxymethyl-2-methylpyrimidine diphosphate. Reaction R04509. No gene is listed for this step.
5) 4-Amino-5-hydroxymethyl-2-methylpyrimidine diphosphate + 2-(2-Carboxy-4-methylthiazol-5-yl)ethyl phosphate <=> Thiamin monophosphate. 4-Amino-5-hydroxymethyl-2-methylpyrimidine diphosphate + 2-(2-Carboxy-4-methylthiazol-5-yl)ethyl phosphate <=> Thiamin monophosphate + Diphosphate + CO2 (R10712, EC 2.5.1.3). Catalysed by thiamine-phosphate pyrophosphorylase: AS188_01970.
6) Thiamin monophosphate <=> Thiamin diphosphate. ATP + Thiamin monophosphate <=> ADP + Thiamin diphosphate (R00617, EC 2.7.4.16). Catalysed by thiamine-monophosphate kinase: AS188_12365.

[Sulfoquinovosyldiacylglycerol (SQDG) biosynthesis, glucose-1P => SQDG (module M01048, partly present)]
1) D-Glucose 1-phosphate <=> UDP-glucose. Reaction R00289 (AS188_13670), as in step 3 of module M00549.
2) UDP-glucose <=> UDP-6-sulfoquinovose. UDP-glucose + Sulfite <=> UDP-6-sulfoquinovose + H2O (R05775, EC 3.13.1.1). Catalysed by UDP-sulfoquinovose synthase: AS188_04745.
3) UDP-6-sulfoquinovose + 1,2-Diacyl-sn-glycerol <=> Sulfoquinovosyldiacylglycerol. UDP-6-sulfoquinovose + 1,2-Diacyl-sn-glycerol <=> Sulfoquinovosyldiacylglycerol + UDP (R06867). Catalysed by sulfoquinovosyltransferase: AS188_04740.

[Catechol ortho-cleavage, catechol => 3-oxoadipate (module M00568, partly present)]
1) Catechol <=> cis,cis-Muconate. Catechol + Oxygen <=> cis,cis-Muconate (R00817, EC 1.13.11.1). Catalysed by catechol 1,2-dioxygenase: AS188_10305.
2) cis,cis-Muconate <=> (S)-5-Oxo-2,5-dihydrofuran-2-acetate. Reaction R06989. No gene is listed for this step.
3) (S)-5-Oxo-2,5-dihydrofuran-2-acetate <=> 2-Oxo-2,3-dihydrofuran-5-acetate (R06990, EC 5.3.3.4). Catalysed by muconolactone D-isomerase: AS188_00035, AS188_10295.
4) 2-Oxo-2,3-dihydrofuran-5-acetate <=> 3-Oxoadipate. Reaction R02991. No gene is listed for this step.

[Thiamine salvage pathway, HMP/HET => TMP (module M00899, partly present)]
1) 5-(2-Hydroxyethyl)-4-methylthiazole <=> 4-Methyl-5-(2-phosphooxyethyl)thiazole. ATP + 5-(2-Hydroxyethyl)-4-methylthiazole <=> ADP + 4-Methyl-5-(2-phosphooxyethyl)thiazole (R04448, EC 2.7.1.50). Catalysed by hydroxyethylthiazole kinase: AS188_11910.
2) New starting compound: 4-Amino-5-hydroxymethyl-2-methylpyrimidine <=> 4-Amino-2-methyl-5-(phosphooxymethyl)pyrimidine. Reaction R03471. No gene is listed for this step.
3) 4-Amino-2-methyl-5-(phosphooxymethyl)pyrimidine <=> 4-Amino-5-hydroxymethyl-2-methylpyrimidine diphosphate. Reaction R04509. No gene is listed for this step.
4) 4-Amino-5-hydroxymethyl-2-methylpyrimidine diphosphate + 4-Methyl-5-(2-phosphooxyethyl)thiazole <=> Thiamin monophosphate. 4-Amino-5-hydroxymethyl-2-methylpyrimidine diphosphate + 4-Methyl-5-(2-phosphooxyethyl)thiazole <=> Diphosphate + Thiamin monophosphate (R03223, EC 2.5.1.3). Catalysed by thiamine-phosphate pyrophosphorylase: AS188_01970.

[Further reactions]
Acetoacetyl-[acp] <=> (3R)-3-Hydroxybutanoyl-[acyl-carrier protein]. (3R)-3-Hydroxybutanoyl-[acyl-carrier protein] + NADP+ <=> Acetoacetyl-[acp] + NADPH + H+ (R04533, EC 1.1.1.100). Catalysed by 3-oxoacyl-[acyl-carrier protein] reductase: AS188_08070, AS188_09780, AS188_10465.
Butyryl-[acp] + Malonyl-[acyl-carrier protein] <=> 3-Oxohexanoyl-[acp]. Butyryl-[acp] + Malonyl-[acyl-carrier protein] <=> 3-Oxohexanoyl-[acp] + CO2 + Acyl-carrier protein (R04952, EC 2.3.1.179). Catalysed by 3-oxoacyl-[acyl-carrier-protein] synthase II: AS188_12160.
3-Oxohexanoyl-[acp] <=> (3R)-3-Hydroxyhexanoyl-[acyl-carrier protein]. (3R)-3-Hydroxyhexanoyl-[acyl-carrier protein] + NADP+ <=> 3-Oxohexanoyl-[acp] + NADPH + H+ (R04953, EC 1.1.1.100). Catalysed by 3-oxoacyl-[acyl-carrier protein] reductase: AS188_08070, AS188_09780, AS188_10465.
Hexanoyl-[acp] + Malonyl-[acyl-carrier protein] <=> 3-Oxooctanoyl-[acp]. Hexanoyl-[acp] + Malonyl-[acyl-carrier protein] <=> 3-Oxooctanoyl-[acp] + CO2 + Acyl-carrier protein (R04957, EC 2.3.1.179). Catalysed by 3-oxoacyl-[acyl-carrier-protein] synthase II: AS188_12160.
3-Oxooctanoyl-[acp] <=> (3R)-3-Hydroxyoctanoyl-[acyl-carrier protein]. (3R)-3-Hydroxyoctanoyl-[acyl-carrier protein] + NADP+ <=> 3-Oxooctanoyl-[acp] + NADPH + H+ (R04536, EC 1.1.1.100). Catalysed by 3-oxoacyl-[acyl-carrier protein] reductase: AS188_08070, AS188_09780, AS188_10465.
Octanoyl-[acp] + Malonyl-[acyl-carrier protein] <=> 3-Oxodecanoyl-[acp]. Octanoyl-[acp] + Malonyl-[acyl-carrier protein] <=> 3-Oxodecanoyl-[acp] + CO2 + Acyl-carrier protein (R04960, EC 2.3.1.179). Catalysed by 3-oxoacyl-[acyl-carrier-protein] synthase II: AS188_12160.
3-Oxodecanoyl-[acp] <=> (3R)-3-Hydroxydecanoyl-[acyl-carrier protein]. (3R)-3-Hydroxydecanoyl-[acyl-carrier protein] + NADP+ <=> 3-Oxodecanoyl-[acp] + NADPH (R04534, EC 1.1.1.100). Catalysed by 3-oxoacyl-[acyl-carrier protein] reductase: AS188_08070, AS188_09780, AS188_10465.
Decanoyl-[acp] + Malonyl-[acyl-carrier protein] <=> 3-Oxododecanoyl-[acp]. Decanoyl-[acp] + Malonyl-[acyl-carrier protein] <=> 3-Oxododecanoyl-[acp] + CO2 + Acyl-carrier protein (R04963, EC 2.3.1.179). Catalysed by 3-oxoacyl-[acyl-carrier-protein] synthase II: AS188_12160.
3-Oxododecanoyl-[acp] <=> (3R)-3-Hydroxydodecanoyl-[acyl-carrier protein]. (3R)-3-Hydroxydodecanoyl-[acyl-carrier protein] + NADP+ <=> 3-Oxododecanoyl-[acp] + NADPH + H+ (R04964, EC 1.1.1.100). Catalysed by 3-oxoacyl-[acyl-carrier protein] reductase: AS188_08070, AS188_09780, AS188_10465.
Dodecanoyl-[acyl-carrier protein] + Malonyl-[acyl-carrier protein] <=> 3-Oxotetradecanoyl-[acp]. Dodecanoyl-[acyl-carrier protein] + Malonyl-[acyl-carrier protein] <=> 3-Oxotetradecanoyl-[acp] + CO2 + Acyl-carrier protein (R04726, EC 2.3.1.179). Catalysed by 3-oxoacyl-[acyl-carrier-protein] synthase II: AS188_12160.
3-Oxotetradecanoyl-[acp] <=> (3R)-3-Hydroxytetradecanoyl-[acyl-carrier protein]. (3R)-3-Hydroxytetradecanoyl-[acyl-carrier protein] + NADP+ <=> 3-Oxotetradecanoyl-[acp] + NADPH + H+ (R04566, EC 1.1.1.100). Catalysed by 3-oxoacyl-[acyl-carrier protein] reductase: AS188_08070, AS188_09780, AS188_10465.
Tetradecanoyl-[acp] + Malonyl-[acyl-carrier protein] <=> 3-Oxohexadecanoyl-[acp]. Tetradecanoyl-[acp] + Malonyl-[acyl-carrier protein] <=> 3-Oxohexadecanoyl-[acp] + CO2 + Acyl-carrier protein (R04968, EC 2.3.1.179). Catalysed by 3-oxoacyl-[acyl-carrier-protein] synthase II: AS188_12160.
3-Oxohexadecanoyl-[acp] <=> (3R)-3-Hydroxypalmitoyl-[acyl-carrier protein]. (3R)-3-Hydroxypalmitoyl-[acyl-carrier protein] + NADP+ <=> 3-Oxohexadecanoyl-[acp] + NADPH + H+ (R04543, EC 1.1.1.100). Catalysed by 3-oxoacyl-[acyl-carrier protein] reductase: AS188_08070, AS188_09780, AS188_10465.
Palmitoyl-CoA <=> trans-Hexadec-2-enoyl-CoA. Palmitoyl-CoA + FAD <=> trans-Hexadec-2-enoyl-CoA + FADH2 (R01279, EC 1.3.3.6). Catalysed by acyl-CoA oxidase: AS188_08055.
trans-Hexadec-2-enoyl-CoA <=> (S)-3-Hydroxyhexadecanoyl-CoA. (S)-3-Hydroxyhexadecanoyl-CoA <=> trans-Hexadec-2-enoyl-CoA + H2O (R04738, EC 4.2.1.17). Catalysed by enoyl-CoA hydratase: AS188_01390.
Tetradecanoyl-CoA <=> trans-Tetradec-2-enoyl-CoA. Tetradecanoyl-CoA + FAD <=> trans-Tetradec-2-enoyl-CoA + FADH2 (R03990, EC 1.3.3.6). Catalysed by acyl-CoA oxidase: AS188_08055.
trans-Tetradec-2-enoyl-CoA <=> (S)-3-Hydroxytetradecanoyl-CoA. (S)-3-Hydroxytetradecanoyl-CoA <=> trans-Tetradec-2-enoyl-CoA + H2O (R04740, EC 4.2.1.17). Catalysed by enoyl-CoA hydratase: AS188_01390.
Lauroyl-CoA <=> 2-trans-Dodecenoyl-CoA. Lauroyl-CoA + FAD <=> 2-trans-Dodecenoyl-CoA + FADH2 (R03857, EC 1.3.3.6). Catalysed by acyl-CoA oxidase: AS188_08055.
2-trans-Dodecenoyl-CoA <=> (S)-3-Hydroxydodecanoyl-CoA. (S)-3-Hydroxydodecanoyl-CoA <=> 2-trans-Dodecenoyl-CoA + H2O (R04170, EC 4.2.1.17). Catalysed by enoyl-CoA hydratase: AS188_01390.
Decanoyl-CoA <=> trans-Dec-2-enoyl-CoA. Decanoyl-CoA + FAD <=> trans-Dec-2-enoyl-CoA + FADH2 (R04754, EC 1.3.3.6). Catalysed by acyl-CoA oxidase: AS188_08055.
trans-Dec-2-enoyl-CoA <=> (S)-Hydroxydecanoyl-CoA. (S)-Hydroxydecanoyl-CoA <=> trans-Dec-2-enoyl-CoA + H2O (R04744, EC 4.2.1.17). Catalysed by enoyl-CoA hydratase: AS188_01390.
Octanoyl-CoA <=> trans-Oct-2-enoyl-CoA. Octanoyl-CoA + FAD <=> trans-Oct-2-enoyl-CoA + FADH2 (R03777, EC 1.3.3.6). Catalysed by acyl-CoA oxidase: AS188_08055.
trans-Oct-2-enoyl-CoA <=> (S)-3-Hydroxyoctanoyl-CoA. (S)-3-Hydroxyoctanoyl-CoA <=> trans-Oct-2-enoyl-CoA + H2O (R04746, EC 4.2.1.17). Catalysed by enoyl-CoA hydratase: AS188_01390.
Hexanoyl-CoA <=> trans-Hex-2-enoyl-CoA. Hexanoyl-CoA + FAD <=> trans-Hex-2-enoyl-CoA + FADH2 (R04751, EC 1.3.3.6). Catalysed by acyl-CoA oxidase: AS188_08055.
trans-Hex-2-enoyl-CoA <=> (S)-Hydroxyhexanoyl-CoA. (S)-Hydroxyhexanoyl-CoA <=> trans-Hex-2-enoyl-CoA + H2O (R04749, EC 4.2.1.17). Catalysed by enoyl-CoA hydratase: AS188_01390.
